One subsystem of KBase model GCF_000758685.1, a genome-scale metabolic model of Paenibacillus stellifer: 4 reactions and 7 genes.
The model file names no subsystems; reactions are grouped by the subsystem or pathway that their identifiers have in BiGG, VMH, KEGG or MetaCyc, so a group may be only a fragment of its pathway.

- ATP + Glycine + gamma-Glutamylcysteine → ADP + Phosphate + GSH + H+ in the cytosol. gamma-L-Glutamyl-L-cysteine:glycine ligase (ADP-forming) (EC 6.3.2.3), encoded by PSTEL_RS13885 and PSTEL_RS13675. KEGG R00497.
- H2O + GSH ⇌ L-Glutamate + Cys-Gly in the cytosol. glutathione gamma-glutamylaminopeptidase (EC 2.3.2.2, 3.4.19.13), encoded by PSTEL_RS07210. KEGG R00494.
- ATP + L-Glutamate + L-Cysteine → ADP + Phosphate + H+ + gamma-Glutamylcysteine in the cytosol. L-Glutamate:L-cysteine gamma-ligase (ADP-forming) (EC 6.3.2.2), encoded by PSTEL_RS13885 and PSTEL_RS13675. KEGG R00894.
- H2O + Cys-Gly ⇌ Glycine + L-Cysteine in the cytosol. L-cysteinylglycine dipeptidase (EC 3.4.11.1, 3.4.11.2, 3.4.11.23), encoded by (PSTEL_RS23100 and PSTEL_RS11220) or (PSTEL_RS17605 and PSTEL_RS06865). KEGG R00899.

Subsystem: Glutathione metabolism